Alanine and Aspartate Metabolism in an organism or community that the file does not name
Subsystem of SRR9275264.asm1 (Gibbons-Lab/2021_microbiome_course_data), a genome-scale metabolic model of an organism or community that the file does not name. It holds 7 reactions and 12 genes.
The model file names no subsystems; reactions are grouped by the subsystem or pathway that their identifiers have in BiGG, VMH, KEGG or MetaCyc, so a group may be only a fragment of its pathway.

1. Alanine racemase (ALAR), EC 5.1.1.1
   L-Alanine <-> D-Alanine  (cytosol)
   Genes: k141_34_79 or k141_37_191

2. L-alanine transaminase (ALATA_L), EC 2.6.1.2
   2-Oxoglutarate + L-Alanine <-> L-Glutamate + Pyruvate  (cytosol)
   Genes: k141_14_80 or k141_18_82 or k141_29_77 or k141_44_5

3. Aspartate transaminase (ASPTA), EC 2.6.1.1
   2-Oxoglutarate + L-Aspartate <-> L-Glutamate + Oxaloacetate  (cytosol)
   Genes: k141_14_80 or k141_29_172 or k141_29_77 or k141_44_5 or k141_7_8

4. L-asparaginase (ASNN), EC 3.5.1.1, 3.5.1.38, 3.5.5.4
   L-Asparagine + H2O -> L-Aspartate + Ammonium  (cytosol)
   Genes: k141_37_183 or k141_3_11

5. Asparagine synthase (glutamine-hydrolysing) (ASNS1), EC 6.3.5.4
   L-Aspartate + ATP + L-Glutamine + H2O -> AMP + L-Asparagine + L-Glutamate + H+ + Diphosphate  (cytosol)
   Genes: k141_3_11

6. L-aspartate oxidase (ASPO1), EC 1.4.3.16, 1.4.3.2
   L-Aspartate + H2O + O2 -> Hydrogen peroxide + Ammonium + Oxaloacetate  (cytosol)
   Genes: k141_51_66

7. L-aspartase (ASPT), EC 4.3.1.1
   L-Aspartate -> Fumarate + Ammonium  (cytosol)
   Genes: k141_34_224